One subsystem of Male whole body metabolic reconstruction, Harvetta. (Digital-Metabolic-Twin-Centre/gpuGEM), a genome-scale metabolic model of Homo sapiens: 20 reactions and 1 gene.

- Hydrogen Ion + Uridine diphosphate glucuronic acid → CO2 + UDP-D-Xylose in the Golgi apparatus. "UDP-D-Glucuronate Decarboxylase, Golgi Apparatus" (EC 4.1.1.35), encoded by UXS1. KEGG R01384; MetaNetX MNXR105068.
- Hydrogen Ion + Uridine diphosphate glucuronic acid → CO2 + UDP-D-Xylose in the Golgi apparatus. "UDP-D-Glucuronate Decarboxylase, Golgi Apparatus" (EC 4.1.1.35), encoded by UXS1. KEGG R01384; MetaNetX MNXR105068.
- Hydrogen Ion + Uridine diphosphate glucuronic acid → CO2 + UDP-D-Xylose in the Golgi apparatus. "UDP-D-Glucuronate Decarboxylase, Golgi Apparatus" (EC 4.1.1.35), encoded by UXS1. KEGG R01384; MetaNetX MNXR105068.
- Hydrogen Ion + Uridine diphosphate glucuronic acid → CO2 + UDP-D-Xylose in the Golgi apparatus. "UDP-D-Glucuronate Decarboxylase, Golgi Apparatus" (EC 4.1.1.35), encoded by UXS1. KEGG R01384; MetaNetX MNXR105068.
- Hydrogen Ion + Uridine diphosphate glucuronic acid → CO2 + UDP-D-Xylose in the Golgi apparatus. "UDP-D-Glucuronate Decarboxylase, Golgi Apparatus" (EC 4.1.1.35), encoded by UXS1. KEGG R01384; MetaNetX MNXR105068.
- Hydrogen Ion + Uridine diphosphate glucuronic acid → CO2 + UDP-D-Xylose in the Golgi apparatus. "UDP-D-Glucuronate Decarboxylase, Golgi Apparatus" (EC 4.1.1.35), encoded by UXS1. KEGG R01384; MetaNetX MNXR105068.
- Hydrogen Ion + Uridine diphosphate glucuronic acid → CO2 + UDP-D-Xylose in the Golgi apparatus. "UDP-D-Glucuronate Decarboxylase, Golgi Apparatus" (EC 4.1.1.35), encoded by UXS1. KEGG R01384; MetaNetX MNXR105068.
- Hydrogen Ion + Uridine diphosphate glucuronic acid → CO2 + UDP-D-Xylose in the Golgi apparatus. "UDP-D-Glucuronate Decarboxylase, Golgi Apparatus" (EC 4.1.1.35), encoded by UXS1. KEGG R01384; MetaNetX MNXR105068.
- Hydrogen Ion + Uridine diphosphate glucuronic acid → CO2 + UDP-D-Xylose in the Golgi apparatus. "UDP-D-Glucuronate Decarboxylase, Golgi Apparatus" (EC 4.1.1.35), encoded by UXS1. KEGG R01384; MetaNetX MNXR105068.
- Hydrogen Ion + Uridine diphosphate glucuronic acid → CO2 + UDP-D-Xylose in the Golgi apparatus. "UDP-D-Glucuronate Decarboxylase, Golgi Apparatus" (EC 4.1.1.35), encoded by UXS1. KEGG R01384; MetaNetX MNXR105068.
- Hydrogen Ion + Uridine diphosphate glucuronic acid → CO2 + UDP-D-Xylose in the Golgi apparatus. "UDP-D-Glucuronate Decarboxylase, Golgi Apparatus" (EC 4.1.1.35), encoded by UXS1. KEGG R01384; MetaNetX MNXR105068.
- Hydrogen Ion + Uridine diphosphate glucuronic acid → CO2 + UDP-D-Xylose in the Golgi apparatus. "UDP-D-Glucuronate Decarboxylase, Golgi Apparatus" (EC 4.1.1.35), encoded by UXS1. KEGG R01384; MetaNetX MNXR105068.
- Hydrogen Ion + Uridine diphosphate glucuronic acid → CO2 + UDP-D-Xylose in the Golgi apparatus. "UDP-D-Glucuronate Decarboxylase, Golgi Apparatus" (EC 4.1.1.35), encoded by UXS1. KEGG R01384; MetaNetX MNXR105068.
- Hydrogen Ion + Uridine diphosphate glucuronic acid → CO2 + UDP-D-Xylose in the Golgi apparatus. "UDP-D-Glucuronate Decarboxylase, Golgi Apparatus" (EC 4.1.1.35), encoded by UXS1. KEGG R01384; MetaNetX MNXR105068.
- Hydrogen Ion + Uridine diphosphate glucuronic acid → CO2 + UDP-D-Xylose in the Golgi apparatus. "UDP-D-Glucuronate Decarboxylase, Golgi Apparatus" (EC 4.1.1.35), encoded by UXS1. KEGG R01384; MetaNetX MNXR105068.
- Hydrogen Ion + Uridine diphosphate glucuronic acid → CO2 + UDP-D-Xylose in the Golgi apparatus. "UDP-D-Glucuronate Decarboxylase, Golgi Apparatus" (EC 4.1.1.35), encoded by UXS1. KEGG R01384; MetaNetX MNXR105068.
- Hydrogen Ion + Uridine diphosphate glucuronic acid → CO2 + UDP-D-Xylose in the Golgi apparatus. "UDP-D-Glucuronate Decarboxylase, Golgi Apparatus" (EC 4.1.1.35), encoded by UXS1. KEGG R01384; MetaNetX MNXR105068.
- Hydrogen Ion + Uridine diphosphate glucuronic acid → CO2 + UDP-D-Xylose in the Golgi apparatus. "UDP-D-Glucuronate Decarboxylase, Golgi Apparatus" (EC 4.1.1.35), encoded by UXS1. KEGG R01384; MetaNetX MNXR105068.
- Hydrogen Ion + Uridine diphosphate glucuronic acid → CO2 + UDP-D-Xylose in the Golgi apparatus. "UDP-D-Glucuronate Decarboxylase, Golgi Apparatus" (EC 4.1.1.35), encoded by UXS1. KEGG R01384; MetaNetX MNXR105068.
- Hydrogen Ion + Uridine diphosphate glucuronic acid → CO2 + UDP-D-Xylose in the Golgi apparatus. "UDP-D-Glucuronate Decarboxylase, Golgi Apparatus" (EC 4.1.1.35), encoded by UXS1. KEGG R01384; MetaNetX MNXR105068.

Subsystem: Nucleotide sugar metabolism